Amino Acid Metabolism in Achromobacter xylosoxidans
Subsystem of Achromobacter xylosoxidans GCA_001957065.1 (cristalzucsd/Achromobacter_xylosoxidans), a genome-scale metabolic model of Achromobacter xylosoxidans. It holds 4 reactions.
The model file names no subsystems; reactions are grouped by the subsystem or pathway that their identifiers have in BiGG, VMH, KEGG or MetaCyc, so a group may be only a fragment of its pathway.

1. Aminopeptidase
   H2O + Gly glu L <=> L-Glutamate + Glycine  (cytoplasm)

2. Aminopeptidase
   H2O + Gly asn L <=> Glycine + L-Asparagine  (cytoplasm)

3. Aminopeptidase
   H2O + Gly pro L => Glycine + L-Proline  (cytoplasm)

4. Aminopeptidase
   H2O + Ala L asp L <=> L-Aspartate + L-Alanine  (cytoplasm)